Pyruvate metabolism in Aeromonas schubertii
Subsystem of 652.6 (emmamglass/ProbioticsAndWomensHealth), a genome-scale metabolic model of Aeromonas schubertii. It holds 14 reactions and 26 genes.
The model file names no subsystems; reactions are grouped by the subsystem or pathway that their identifiers have in BiGG, VMH, KEGG or MetaCyc, so a group may be only a fragment of its pathway.
Gene identifiers with a prefix, such as esi:Exig_2163, appear to be sequence matches in KEGG and can belong to other species.

- (R)-S-Lactoylglutathione <-> GSH + 2-Oxopropanal in the cytosol. (R)-S-Lactoylglutathione methylglyoxal-lyase (isomerizing) (EC 4.4.1.5), encoded by esi:Exig_2163 or vfi:VF_A0640 or psl:Psta_2414 or asr:WL1483_540 or asr:WL1483_3266 or aac:Aaci_1428 or egn:BMF35_a1406.
- H2O + (R)-S-Lactoylglutathione <-> D-Lactate + GSH + H+ in the cytosol. Glyoxalase Ii (EC 3.1.2.6), encoded by asr:WL1483_201 or asr:WL1483_1512.
- NAD + D-Lactate <-> NADH + Pyruvate + H+ in the cytosol. D-Lactate Dehydrogenase (EC 1.1.1.28), encoded by asr:WL1483_2508.
- NADP + L-Malate <-> NADPH + CO2 + Pyruvate in the cytosol. Malate Dehydrogenase (Oxaloacetate Decarboxylating) (Nadp+) (EC 1.1.1.40), encoded by asr:WL1483_3811.
- CoA + Pyruvate <-> Acetyl-CoA + Formate in the cytosol. Pyruvate Formate Lyase (EC 2.3.1.54), encoded by psts:E05_10490 or asr:WL1483_888 or asr:WL1483_33.
- CoA + Acetyl adenylate <-> AMP + Acetyl-CoA + H+ in the cytosol. Acetyl Adenylate:Coa Acetyltransferase (EC 6.2.1.1), encoded by hyb:Q5W_03760 or asr:WL1483_628.
- H2O + Acetyl-CoA + Glyoxalate -> CoA + H+ + L-Malate in the cytosol. Malate Synthase (EC 2.3.3.9, 4.1.3.2), encoded by asr:WL1483_895.
- NAD + L-Malate <-> NADH + CO2 + Pyruvate in the cytosol. 'malic' enzyme (EC 1.1.1.38, 1.1.1.39), encoded by asr:WL1483_654 or asr:WL1483_720 or asr:WL1483_3413.
- NTP + Pyruvate <-> NDP + Phosphoenolpyruvate + H+ in the cytosol. NTP:pyruvate O2-phosphotransferase (EC 2.7.1.40), encoded by asr:WL1483_1451 or asr:WL1483_3584.
- H2O + CO2 + Phosphoenolpyruvate <-> Phosphate + Oxaloacetate + H+ in the cytosol. Phosphoenolpyruvate Carboxylase (EC 4.1.1.31), encoded by asr:WL1483_52.
- H2O + ATP + Pyruvate -> Phosphate + AMP + Phosphoenolpyruvate + 3 H+ in the cytosol. ATP:pyruvate, water phosphotransferase (EC 2.7.9.2), encoded by asr:WL1483_3388.
- D-Lactaldehyde + NAD <-> NADH + H+ + 2-Oxopropanal in the cytosol. D-Lactaldehyde Dehydrogenase (EC 1.1.1.21, 1.1.1.78, 1.1.1.79), encoded by bhk:B4U37_21225.
- H2O + Acetylphosphate -> Phosphate + Acetate + H+ in the cytosol. Acylphosphatase (EC 3.6.1.7), encoded by asr:WL1483_3999.
- ATP + Acetate -> Acetyl adenylate + PPi in the cytosol. ATP:acetate adenylyltransferase (EC 6.2.1.1), encoded by hyb:Q5W_03760 or asr:WL1483_628.